One subsystem of Stanieria-Cyanosphaera (paromita98/RECONSTRUCTION-OF-GENOME-SCALE-METABOLIC-MODEL), a genome-scale metabolic model of Stanieria cyanosphaera: 11 reactions and 5 genes.

reaction | equation | compartment | EC | gene rule | PMID
pyruvate:NAD+ 2-oxidoreductase (CoA-acetylating) | Pyruvate + NAD + CoA => CO2 + NADH + Acetyl-CoA | cytosol | 1.8.1.4, 1.6.4.3 | NC_019748_1_4419370_4418018 | -
acetyl-CoA:enzyme N6-(dihydrolipoyl)lysine S-acetyltransferase | Acetyl-CoA + Dihydrolipoamide <=> CoA + S-Acetyldihydrolipoamide | cytosol | 2.3.1.12 | - | -
2-(alpha-Hydroxyethyl)thiamine diphosphate:lipoamide | 2-Hydroxyethyl-ThPP + Lipoamide <=> TPP + S-Acetyldihydrolipoamide | cytosol | 1.2.4.1 | - | -
pyruvate:thiamin diphosphate acetaldehydetransferase (decarboxylating) | H+ + Pyruvate + TPP => CO2 + 2-Hydroxyethyl-ThPP | cytosol | 2.2.1.6, 4.1.3.18 | NC_019748_1_4818398_4820080 or NC_019748_1_751709_750123 | -
glycine synthase | NAD + Glycine + Tetrahydrofolate => CO2 + NH3 + NADH + 5-10-Methylenetetrahydrofolate | cytosol | 1.4.4.2 | NC_019748_1_4458776_4461592 or NC_019748_1_1879413_1880489 or NC_019748_1_4419370_4418018 | -
Dihydrolipoamide:NAD+ oxidoreductase | NAD + Dihydrolipoamide <=> H+ + NADH + Lipoamide | cytosol | 1.8.1.4, 1.6.4.3 | NC_019748_1_4419370_4418018 | -
pyruvate:[dihydrolipoyllysine-residue acetyltransferase]-lipoyllysine 2-oxidoreductase (decarboxylating, acceptor-acetylating) | H+ + Pyruvate + Lipoamide => CO2 + S-Acetyldihydrolipoamide | cytosol | 1.2.4.1 | - | -
2-oxoadipate dehydrogenase complex | H+ + NAD + CoA + 2-Oxoadipate => CO2 + NADH + Glutaryl-CoA | cytosol | 1.8.1.4, 1.6.4.3 | NC_019748_1_4419370_4418018 | -
dihydrolipoylprotein:NAD+ oxidoreductase | NAD + Dihydrolipolprotein <=> H+ + NADH + Lipoylprotein | cytosol | 1.8.1.4, 1.6.4.3 | NC_019748_1_4419370_4418018 | -
2-Oxoglutarate dehydrogenase complex | NAD + 2-Oxoglutarate + CoA => CO2 + NADH + Succinyl-CoA | cytosol | 1.8.1.4, 1.6.4.3 | NC_019748_1_4419370_4418018 | -
enzyme N6-(dihydrolipoyl)lysine:NAD+ oxidoreductase | NAD + Dihydrolipoamide-E <=> H+ + NADH + Enzyme N6-(lipoyl)lysine | cytosol | 1.8.1.4, 1.6.4.3 | NC_019748_1_4419370_4418018 | -

Genes: NC_019748_1_4818398_4820080, NC_019748_1_751709_750123, NC_019748_1_4419370_4418018, NC_019748_1_4458776_4461592, NC_019748_1_1879413_1880489

Subsystem: pyruvate decarboxylation to acetyl CoA